One subsystem of Path2Models BMID000000140252, a genome-scale metabolic model of Syntrophobacter fumaroxidans (strain DSM 10017 / MPOB): 9 reactions and 11 genes.
The model assigns no subsystems; reactions are grouped by the KEGG pathway of their KEGG reaction, so a group may be only a fragment of its pathway. Arrows are two-way because the pipeline did not curate directions.

1. Hydrogen selenide:NADP+ oxidoreductase, EC 1.8.1.2, 1.8.1.9
   2 H(+) + 3 H2O + 3 NADP(+) + hydrogen selenide ⇌ 5 H(+) + selenous acid + 3 NADPH  (intracellular)
   Genes: Sfum_0698 or Sfum_1709

2. R09367
   H(+) + selenous acid + 4 glutathione ⇌ glutathione disulfide(2-) + 3 H2O + selenodiglutathione(2-)  (intracellular)

3. ATP:selenide, water phosphotransferase, EC 2.7.9.3
   H2O + ATP + hydrogen selenide ⇌ H(+) + selenophosphate + AMP + phosphate  (intracellular)
   Genes: Sfum_3401 or MetaCyc_GH6P_3455_MONOMER

4. selenophosphate:L-seryl-tRNASec selenium transferase, EC 2.9.1.1
   H(+) + phosphate + L-selenocysteinyl-tRNA(Sec) ⇌ selenophosphate + L-seryl-tRNA(Sec)  (intracellular)
   Genes: Sfum_3477 or MetaCyc_GH6P_3533_MONOMER

5. ATP:selenate adenylyltransferase, EC 2.7.7.4
   2 H(+) + selenic acid + ATP ⇌ 2 H(+) + diphosphate(3-) + adenosine 5'-phosphoselenate  (intracellular)
   Genes: Sfum_1046 or MetaCyc_GH6P_1069_MONOMER or MetaCyc_GH6P_1247_MONOMER

6. Selenomethionine:tRNAMet ligase (AMP-forming), EC 6.1.1.10
   diphosphate(3-) + AMP + Sem-tRNA(Met) ⇌ L-selenomethionine + ATP + tRNA(Met)  (intracellular)
   Genes: Sfum_0154

7. methaneselenol:NADP+ oxidoreductase, EC 1.8.1.9
   2 H2O + 2 NADP(+) + methylselenol ⇌ 2 H(+) + Methylselenic acid + 2 NADPH  (intracellular)
   Genes: Sfum_0698 or Sfum_1709

8. O-phosphorylhomoserine:selenocysteine Se-(3-amino-3-carboxypropyl)transferase, EC 2.5.1.-, 2.5.1.48
   H(+) + O-phosphonato-L-homoserine(2-) + L-selenocysteine zwitterion ⇌ H(+) + L-selenocystathionine + phosphate  (intracellular)
   Genes: Sfum_2670

9. O4-succinyl-L-homoserine:L-selenocysteine Se-(3-amino-3-carboxypropyl)transferase, EC 2.5.1.48
   H(+) + L-selenocystathionine + succinate(2-) ⇌ L-selenocysteine zwitterion + O-succinyl-L-homoserinate(1-)  (intracellular)
   Genes: Sfum_2670

Subsystem: Selenocompound metabolism